One subsystem of The Consensus Genome-Scale Metabolic Model of Yeast (tkn-tub/bioelectrodynamics), a genome-scale metabolic model of Saccharomyces cerevisiae S288C: 33 reactions and 23 genes.

reaction | equation | compartment | EC | gene rule | PMID
aspartate kinase | ATP + L-aspartate → 4-phospho-L-aspartate + ADP | cytoplasm | 2.7.2.4 | HOM3 | -
aspartate-semialdehyde dehydrogenase | 4-phospho-L-aspartate + H+ + NADPH → L-aspartate 4-semialdehyde + NADP(+) + phosphate | cytoplasm | 1.2.1.11 | HOM2 | -
homoserine dehydrogenase (NADH) | H+ + L-aspartate 4-semialdehyde + NADH → L-homoserine + NAD | cytoplasm | 1.1.1.3 | HOM6 | -
homoserine kinase | ATP + L-homoserine → ADP + H+ + O-phospho-L-homoserine | cytoplasm | 2.7.1.39 | THR1 | -
threonine synthase | H2O + O-phospho-L-homoserine → L-threonine + phosphate | cytoplasm | 4.2.3.1 | THR4 | -
L-threonine deaminase | L-threonine → 2-oxobutanoate + ammonium | cytoplasm | 4.3.1.17, 4.3.1.19 | CHA1 | -
threonine aldolase | L-threonine → acetaldehyde + L-glycine | cytoplasm | 4.1.2.48 | GLY1 | -
glycine hydroxymethyltransferase | L-serine + THF ⇌ 5,10-methylenetetrahydrofolate + H2O + L-glycine | cytoplasm | 2.1.2.1 | SHM2 | -
homoserine dehydrogenase (NADP) | H+ + L-aspartate 4-semialdehyde + NADPH → L-homoserine + NADP(+) | cytoplasm | 1.1.1.3 | HOM6 | -
L-allo-threonine dehydrogenase | L-allothreonine + NADP(+) ⇌ H+ + L-2-amino-3-oxobutanoate + NADPH | cytoplasm | 1.1.1.381 | ORA1 | -
glycine C-acetyltransferase | CoA + L-2-amino-3-oxobutanoate → acetyl-CoA + L-glycine | cytoplasm | - | - | -
L-2-amino-3-oxobutanoate decarboxylation (spontaneous) | H+ + L-2-amino-3-oxobutanoate → aminoacetone + CO2 | cytoplasm | - | - | -
Aminoacetone:oxygen oxidoreductase(deaminating)(flavin-containing) | aminoacetone + H2O + oxygen → ammonium + hydrogen peroxide + methylglyoxal | cytoplasm | - | - | -
L-serine dehydrogenase | L-serine + NADP(+) → H+ + L-alpha-formylglycine + NADPH | cytoplasm | 1.1.1.381 | ORA1 | -
glycine hydroxymethyltransferase | L-serine + THF ⇌ 5,10-methylenetetrahydrofolate + H2O + L-glycine | mitochondrion | 2.1.2.1 | SHM1 | -
glycine cleavage system | L-glycine + NAD + THF → 5,10-methylenetetrahydrofolate + ammonium + CO2 + NADH | mitochondrion | 1.4.4.2, 1.8.1.4, 2.1.2.10 | GCV3 and GCV1 and LPD1 and GCV2 | -
glycine-cleavage complex (lipoamide) | H+ + L-glycine + lipoamide → CO2 + S(8)-aminomethyldihydrolipoamide | mitochondrion | 1.4.4.2, 1.8.1.4, 2.1.2.10 | GCV3 and GCV1 and LPD1 and GCV2 | -
glycine-cleavage system (lipoamide) | S(8)-aminomethyldihydrolipoamide + THF → 5,10-methylenetetrahydrofolate + ammonium + dihydrolipoamide | mitochondrion | 1.4.4.2, 1.8.1.4, 2.1.2.10 | GCV3 and GCV1 and LPD1 and GCV2 | -
glycine-cleavage complex (lipoamide) | dihydrolipoamide + NAD → H+ + lipoamide + NADH | mitochondrion | 1.2.4.2, 1.4.4.2, 1.8.1.4, 2.1.2.10, 2.3.1.61 | (GCV3 and GCV1 and LPD1 and GCV2) or (KGD2 and LPD1 and KGD1) | -
glycine-cleavage complex (lipoylprotein) | L-glycine + lipoylprotein → CO2 + S(8)-aminomethyldihydrolipoylprotein | mitochondrion | 1.4.4.2, 1.8.1.4, 2.1.2.10 | GCV3 and GCV1 and LPD1 and GCV2 | -
glycine-cleavage complex (lipoylprotein) | H+ + S(8)-aminomethyldihydrolipoylprotein + THF → 5,10-methylenetetrahydrofolate + ammonium + dihydrolipoylprotein | mitochondrion | 1.4.4.2, 1.8.1.4, 2.1.2.10 | GCV3 and GCV1 and LPD1 and GCV2 | -
glycine-cleavage complex (lipoylprotein) | dihydrolipoylprotein + NAD → H+ + lipoylprotein + NADH | mitochondrion | 1.4.4.2, 1.8.1.4, 2.1.2.10 | GCV3 and GCV1 and LPD1 and GCV2 | -
L-allo-threonine aldolase | L-allothreonine → acetaldehyde + L-glycine | cytoplasm | 4.1.2.48 | GLY1 | -
L-threonine deaminase | L-threonine → 2-oxobutanoate + ammonium | mitochondrion | 4.3.1.19 | ILV1 | -
phosphoglycerate dehydrogenase | 3-phosphonato-D-glycerate(3-) + NAD → 3-phospho-hydroxypyruvate + H+ + NADH | cytoplasm | 1.1.1.399, 1.1.1.95 | SER3 or SER33 | -
phosphoserine transaminase | 3-phospho-hydroxypyruvate + L-glutamate → 2-oxoglutarate + 3-phospho-serine | cytoplasm | 2.6.1.52 | SER1 | -
phosphoglycerate dehydrogenase | NAD + 2-hydroxyglutarate ⇌ 2-oxoglutarate + H+ + NADH | cytoplasm | 1.1.1.95 | SER33 or SER3 | -
phosphoserine phosphatase (L-serine) | 3-phospho-serine + H2O → L-serine + phosphate | cytoplasm | 3.1.3.3 | SER2 | -
cystathionine beta-synthase | L-homocysteine + L-serine → H2O + L-cystathionine | cytoplasm | 4.2.1.22 | CYS4 | -
L-serine deaminase | L-serine → ammonium + pyruvate | cytoplasm | 4.3.1.17, 4.3.1.19 | CHA1 | -
acid phosphatase / phosphotransferase | H2O + O-phospho-L-threonine → L-threonine + phosphate | cytoplasm | 3.1.3.- | - | -
D-O-Phosphoserine phosphohydrolase | H2O + O-phosphonatooxy-D-serine(2-) ⇌ phosphate + D-Serine | cytoplasm | 3.1.3.3 | - | -
D-serine ammonia-lyase | D-Serine → ammonium + pyruvate | cytoplasm | 4.3.1.18 | DSD1 | -

Genes: HOM3, HOM2, CYS4, GCV3, GCV1, LPD1, GCV2, SHM2, SHM1, KGD2, KGD1, HOM6, THR1, GLY1, ORA1, CHA1, ILV1, SER3, SER33, SER2, SER1, THR4, DSD1

Subsystem: Glycine, serine and threonine metabolism